Cardiolipin Biosynthesis CL(i-13:0/i-15:0/a-25:0/i-14:0) (SMP0057961, PW058886)

Organism: Homo sapiens
Category: Disease

Description:
Cardiolipin (CL) is an important component of the inner mitochondrial membrane where it constitutes about 20% of the total lipid composition. It is essential for the optimal function of numerous enzymes that are involved in mitochondrial energy metabolism. (Wikipedia) Cardiolipin biosynthesis occurs mainly in the mitochondria, but there also exists an alternative synthesis route for CDP-diacylglycerol that takes place in the endoplasmic reticulum. This second route may supplement this pathway. All membrane-localized enzymes are coloured dark green in the image. First, dihydroxyacetone phosphate (or glycerone phosphate) from glycolysis is used by the cytosolic enzyme glycerol-3-phosphate dehydrogenase [NAD(+)] to synthesize sn-glycerol 3-phosphate. Second, the mitochondrial outer membrane enzyme glycerol-3-phosphate acyltransferase esterifies an acyl-group to the sn-1 position of sn-glycerol 3-phosphate to form 1-acyl-sn-glycerol 3-phosphate (lysophosphatidic acid or LPA). Third, the enzyme 1-acyl-sn-glycerol-3-phosphate acyltransferase converts LPA into phosphatidic acid (PA or 1,2-diacyl-sn-glycerol 3-phosphate) by esterifying an acyl-group to the sn-2 position of the glycerol backbone. PA is then transferred to the inner mitochondrial membrane to continue cardiolipin synthesis. Fourth, magnesium-dependent phosphatidate cytidylyltransferase catalyzes the conversion of PA into CDP-diacylglycerol. Fifth, CDP-diacylglycerol--glycerol-3-phosphate 3-phosphatidyltransferase synthesizes phosphatidylglycerophosphate (PGP). Sixth, phosphatidylglycerophosphatase and protein-tyrosine phosphatase dephosphorylates PGP to form phosphatidylglycerol (PG). Last, cardiolipin synthase catalyzes the synthesis of cardiolipin by transferring a phosphatidyl group from a second CDP-diacylglycerol to PG. It requires a divalent metal cation cofactor. Newly synthesized cardiolipins undergo remodeling, a process carried out by the enzyme tafazzin. A mutated tafazzin gene disrupts this post-synthetic remodeling and causes Barth syndrome (BTHS), an X-linked human disease (PMID: 16973164). BTHS patients seem to lack acyl specificity and consequently, many potential cardiolipin species can exist (PMID: 16226238).

Proteins:
Phosphatidate cytidylyltransferase 2 (CDS2, O95674); Cardiolipin synthase (CRLS1, Q9UJA2); CDP-diacylglycerol--glycerol-3-phosphate 3-phosphatidyltransferase, mitochondrial (PGS1, Q32NB8); Glycerol-3-phosphate acyltransferase 1, mitochondrial (GPAM, Q9HCL2); Glycerol-3-phosphate dehydrogenase [NAD(+)], cytoplasmic (GPD1, P21695); Phosphatidylglycerophosphatase and protein-tyrosine phosphatase 1 (PTPMT1, Q8WUK0); 1-acyl-sn-glycerol-3-phosphate acyltransferase epsilon (AGPAT5, Q9NUQ2)

Metabolites:
CDP-DG(a-25:0/i-14:0); CDP-DG(i-13:0/i-15:0); CL(i-13:0/i-15:0/a-25:0/i-14:0); Coenzyme A; Cytidine monophosphate; Cytidine triphosphate; Dihydroxyacetone phosphate; Glycerol 3-phosphate; Hydrogen Ion; Isopentadecanoyl-CoA; Isotridecanoyl-CoA; LPA(i-13:0/0:0); NAD; NADH; PA(i-13:0/i-15:0); PG(i-13:0/i-15:0); PGP(i-13:0/i-15:0); Phosphate; Pyrophosphate; Water

Reactions and transport:
1. NADH + Dihydroxyacetone phosphate + Hydrogen Ion => NAD + Glycerol 3-phosphate; catalyst: Glycerol-3-phosphate dehydrogenase [NAD(+)], cytoplasmic (GPD1)
2. Isotridecanoyl-CoA + Glycerol 3-phosphate => Coenzyme A + LPA(i-13:0/0:0); catalyst: Glycerol-3-phosphate acyltransferase 1, mitochondrial (GPAM)
3. LPA(i-13:0/0:0) + Isopentadecanoyl-CoA => Coenzyme A + PA(i-13:0/i-15:0); catalyst: 1-acyl-sn-glycerol-3-phosphate acyltransferase epsilon (AGPAT5)
4. PA(i-13:0/i-15:0) + Cytidine triphosphate => CDP-DG(i-13:0/i-15:0) + Pyrophosphate; catalyst: Phosphatidate cytidylyltransferase 2 (CDS2); EC 2.7.7.41
5. CDP-DG(i-13:0/i-15:0) + Glycerol 3-phosphate => Cytidine monophosphate + PGP(i-13:0/i-15:0); catalyst: CDP-diacylglycerol--glycerol-3-phosphate 3-phosphatidyltransferase, mitochondrial (PGS1); EC 2.7.8.5
6. Water + PGP(i-13:0/i-15:0) => PG(i-13:0/i-15:0) + Phosphate; catalyst: Phosphatidylglycerophosphatase and protein-tyrosine phosphatase 1 (PTPMT1)
7. PG(i-13:0/i-15:0) + CDP-DG(a-25:0/i-14:0) => Cytidine monophosphate + CL(i-13:0/i-15:0/a-25:0/i-14:0); catalyst: Cardiolipin synthase (CRLS1)

Linked pathways:
Glycolysis via Dihydroxyacetone phosphate

References:
PMID 16678169, PMID 21173190, PMID 22409430, PMID 18238778, PMID 16460752, PMID 24549054, PMID 7772607, PMID 14702039, PMID 17974005